One subsystem of GCA_900200035.1 (dienerlab/2026_strain_course), a genome-scale metabolic model of an organism or community that the file does not name: 32 reactions and 2 genes.

reaction | equation | compartment | EC | gene rule | PMID
CDP-diacylglycerol:L-serine 3-phosphatidyltransferase | L-Serine + CDP-diacylglycerol => 2 H+ + CMP + ps_BS | cytosol | 2.7.8.8 | FZTC01000022_1_434 | -
Phsophatidyl-L-serine carboxy-lyase | H+ + ps_BS => CO2 + Phosphatidylethanolamine | cytosol | 4.1.1.65 | FZTC01000010_1_18 | -
Phosphatidylserine syntase (n-C12:0) | L-Serine + CDP-1,2-didodecanoylglycerol => 2 H+ + CMP + phosphatidylserine didodecanoyl | cytosol | 2.7.8.8 | FZTC01000022_1_434 | -
Phosphatidylserine decarboxylase (n-C12:0) | 2 H+ + phosphatidylserine didodecanoyl => CO2 + phosphatidylethanolamine didodecanoyl | cytosol | 4.1.1.65 | FZTC01000010_1_18 | -
Phosphatidylserine syntase (n-C14:0) | L-Serine + CDP-1,2-ditetradecanoylglycerol => 2 H+ + CMP + phosphatidylserine ditetradecanoyl | cytosol | 2.7.8.8 | FZTC01000022_1_434 | -
Phosphatidylserine decarboxylase (n-C14:0) | 2 H+ + phosphatidylserine ditetradecanoyl => CO2 + phosphatidylethanolamine ditetradecanoyl | cytosol | 4.1.1.65 | FZTC01000010_1_18 | -
Phosphatidylserine syntase (n-C14:1) | L-Serine + CDP-1,2-ditetradec-7-enoylglycerol => 2 H+ + CMP + phosphatidylserine ditetradec-7-enoyl | cytosol | 2.7.8.8 | FZTC01000022_1_434 | -
Phosphatidylserine decarboxylase (n-C14:1) | 2 H+ + phosphatidylserine ditetradec-7-enoyl => CO2 + phosphatidylethanolamine ditetradec-7-enoyl | cytosol | 4.1.1.65 | FZTC01000010_1_18 | -
Phosphatidylserine syntase (n-C16:0) | L-Serine + CDP-1,2-dihexadecanoylglycerol => 2 H+ + CMP + phosphatidylserine dihexadecanoyl | cytosol | 2.7.8.8 | FZTC01000022_1_434 | -
Phosphatidylserine decarboxylase (n-C16:0) | 2 H+ + phosphatidylserine dihexadecanoyl => CO2 + phosphatidylethanolamine dihexadecanoyl | cytosol | 4.1.1.65 | FZTC01000010_1_18 | -
Phosphatidylserine syntase (n-C16:1) | L-Serine + CDP-1,2-dihexadec-9-enoylglycerol => 2 H+ + CMP + phosphatidylserine dihexadec-9-enoyl | cytosol | 2.7.8.8 | FZTC01000022_1_434 | -
Phosphatidylserine decarboxylase (n-C16:1) | 2 H+ + phosphatidylserine dihexadec-9-enoyl => CO2 + phosphatidylethanolamine dihexadec-9enoyl | cytosol | 4.1.1.65 | FZTC01000010_1_18 | -
Phosphatidylserine syntase (n-C18:0) | L-Serine + CDP-1,2-dioctadecanoylglycerol => 2 H+ + CMP + phosphatidylserine dioctadecanoyl | cytosol | 2.7.8.8 | FZTC01000022_1_434 | -
Phosphatidylserine decarboxylase (n-C18:0) | 2 H+ + phosphatidylserine dioctadecanoyl => CO2 + phosphatidylethanolamine dioctadecanoyl | cytosol | 4.1.1.65 | FZTC01000010_1_18 | -
Phosphatidylserine syntase (n-C18:1) | L-Serine + CDP-1,2-dioctadec-11-enoylglycerol => 2 H+ + CMP + phosphatidylserine dioctadec-11-enoyl | cytosol | 2.7.8.8 | FZTC01000022_1_434 | -
Phosphatidylserine decarboxylase (n-C18:1) | 2 H+ + phosphatidylserine dioctadec-11-enoyl => CO2 + phosphatidylethanolamine dioctadec-11-enoyl | cytosol | 4.1.1.65 | FZTC01000010_1_18 | -
Phosphatidylserine syntase (Ecoli) | L-Serine + CDP-diacylglycerol <=> H+ + CMP + phosphatidylserine (Ecoli) | cytosol | 2.7.8.8 | FZTC01000022_1_434 | -
Phosphatidylserine decarboxylase (Ecoli) | H+ + phosphatidylserine (Ecoli) => CO2 + Phosphatidylethanolamine (Ecoli) | cytosol | 4.1.1.65 | FZTC01000010_1_18 | -
isoheptadecanoyl-CDPdiacylglycerol-serine O-phosphatidyltransferase | L-Serine + CDP-1,2-diisoheptadecanoylglycerol => 2 H+ + CMP + Diisoheptadecanoylphosphatidylserine | cytosol | 2.7.8.8 | FZTC01000022_1_434 | -
isoheptadecanoyl-phosphatidylserine decarboxylase | 2 H+ + Diisoheptadecanoylphosphatidylserine <=> CO2 + Diisoheptadecanoylphosphatidylethanolamine | cytosol | 4.1.1.65 | FZTC01000010_1_18 | -
anteisoheptadecanoyl-CDPdiacylglycerol-serine O-phosphatidyltransferase | L-Serine + CDP-1,2-dianteisoheptadecanoylglycerol => 2 H+ + CMP + Dianteisoheptadecanoylphosphatidylserine | cytosol | 2.7.8.8 | FZTC01000022_1_434 | -
anteisoheptadecanoyl-phosphatidylserine decarboxylase | 2 H+ + Dianteisoheptadecanoylphosphatidylserine <=> CO2 + Dianteisoheptadecanoylphosphatidylethanolamine | cytosol | 4.1.1.65 | FZTC01000010_1_18 | -
isotetradecanoyl-CDPdiacylglycerol-serine O-phosphatidyltransferase | L-Serine + CDP-1,2-diisotetradecanoylglycerol => 2 H+ + CMP + Diisotetradecanoylphosphatidylserine | cytosol | 2.7.8.8 | FZTC01000022_1_434 | -
isotetradecanoyl-phosphatidylserine decarboxylase | 2 H+ + Diisotetradecanoylphosphatidylserine <=> CO2 + Diisotetradecanoylphosphatidylethanolamine | cytosol | 4.1.1.65 | FZTC01000010_1_18 | -
isopentadecanoyl-CDPdiacylglycerol-serine O-phosphatidyltransferase | L-Serine + CDP-1,2-diisopentadecanoylglycerol => 2 H+ + CMP + Diisopentadecanoylphosphatidylserine | cytosol | 2.7.8.8 | FZTC01000022_1_434 | -
isopentadecanoyl-phosphatidylserine decarboxylase | 2 H+ + Diisopentadecanoylphosphatidylserine <=> CO2 + Diisopentadecanoylphosphatidylethanolamine | cytosol | 4.1.1.65 | FZTC01000010_1_18 | -
anteisopentadecanoyl-CDPdiacylglycerol-serine O-phosphatidyltransferase | L-Serine + CDP-1,2-dianteisopentadecanoylglycerol => 2 H+ + CMP + Dianteisopentadecanoylphosphatidylserine | cytosol | 2.7.8.8 | FZTC01000022_1_434 | -
anteisopentadecanoyl-phosphatidylserine decarboxylase | 2 H+ + Dianteisopentadecanoylphosphatidylserine <=> CO2 + Dianteisopentadecanoylphosphatidylethanolamine | cytosol | 4.1.1.65 | FZTC01000010_1_18 | -
isohexadecanoyl-CDPdiacylglycerol-serine O-phosphatidyltransferase | L-Serine + CDP-1,2-diisohexadecanoylglycerol => 2 H+ + CMP + Diisohexadecanoylphosphatidylserine | cytosol | 2.7.8.8 | FZTC01000022_1_434 | -
isohexadecanoyl-phosphatidylserine decarboxylase | 2 H+ + Diisohexadecanoylphosphatidylserine <=> CO2 + Diisohexadecanoylphosphatidylethanolamine | cytosol | 4.1.1.65 | FZTC01000010_1_18 | -
archaetidylserine decarboxylase | H+ + 2,3-O-phytanyl-sn-glycero-1-phosphoserine => CO2 + 2,3-O-phytanyl-sn-glycero-1-phosphoethanolamine | cytosol | 4.1.1.65 | FZTC01000010_1_18 | -
hydroxyarchaetidylserine decarboxylase | H+ + 2-O-(3’-hydroxy)phytanyl-3-O-phytanyl-sn-glycero-l-phosphoserine => CO2 + 2-O-(3’-hydroxy)phytanyl-3-O-phytanyl-sn-glycero-l-phosphoethanolamine | cytosol | 4.1.1.65 | FZTC01000010_1_18 | -

Subsystem: phosphatidylethanolamine biosynthesis I